A KEGG organism pathway
Organism: Methylomusa anaerophila (Prokaryotes > Bacteria > other Bacillota > Methylomusa)
Genes are placed on KEGG's reference pathway by orthology. The organism may not use every step.

## Reaction sequence 1
Step 1: Acetyl-[acyl-carrier protein] + Malonyl-[acyl-carrier protein] => Acetoacetyl-[acp]. Acetyl-[acyl-carrier protein] + Malonyl-[acyl-carrier protein] <=> Acetoacetyl-[acp] + CO2 + Acyl-carrier protein (R04355, EC 2.3.1.179). Catalysed by 3-oxoacyl-[acyl-carrier-protein] synthase II: fabF_1 (MAMMFC1_01462), fabF_2 (MAMMFC1_01615), fabF_3 (MAMMFC1_03936).
Step 2: Acetoacetyl-[acp] => (3R)-3-Hydroxybutanoyl-[acyl-carrier protein]. (3R)-3-Hydroxybutanoyl-[acyl-carrier protein] + NADP+ <=> Acetoacetyl-[acp] + NADPH + H+ (R04533, EC 1.1.1.100). Catalysed by 3-oxoacyl-[acyl-carrier protein] reductase: fabG_1 (MAMMFC1_02898), fabG_4 (MAMMFC1_03939).
Step 3: (3R)-3-Hydroxybutanoyl-[acyl-carrier protein] => But-2-enoyl-[acyl-carrier protein]. (3R)-3-Hydroxybutanoyl-[acyl-carrier protein] <=> But-2-enoyl-[acyl-carrier protein] + H2O (R04428, EC 4.2.1.59). Catalysed by 3-hydroxyacyl-[acyl-carrier-protein] dehydratase: fabZ (MAMMFC1_02250).
Step 4: But-2-enoyl-[acyl-carrier protein] => Butyryl-[acp]. Butyryl-[acp] + NAD+ <=> But-2-enoyl-[acyl-carrier protein] + NADH + H+ (R04429, EC 1.3.1.9). Catalysed by enoyl-[acyl-carrier protein] reductase II: MAMMFC1_03940.
Step 5: Butyryl-[acp] + Malonyl-[acyl-carrier protein] => 3-Oxohexanoyl-[acp]. Butyryl-[acp] + Malonyl-[acyl-carrier protein] <=> 3-Oxohexanoyl-[acp] + CO2 + Acyl-carrier protein (R04952, EC 2.3.1.179). Catalysed by 3-oxoacyl-[acyl-carrier-protein] synthase II: fabF_1, fabF_2, fabF_3.
Step 6: 3-Oxohexanoyl-[acp] => (3R)-3-Hydroxyhexanoyl-[acyl-carrier protein]. (3R)-3-Hydroxyhexanoyl-[acyl-carrier protein] + NADP+ <=> 3-Oxohexanoyl-[acp] + NADPH + H+ (R04953, EC 1.1.1.100). Catalysed by 3-oxoacyl-[acyl-carrier protein] reductase: fabG_1, fabG_4.
Step 7: (3R)-3-Hydroxyhexanoyl-[acyl-carrier protein] => trans-Hex-2-enoyl-[acp]. (3R)-3-Hydroxyhexanoyl-[acyl-carrier protein] <=> trans-Hex-2-enoyl-[acp] + H2O (R04954, EC 4.2.1.59). Catalysed by 3-hydroxyacyl-[acyl-carrier-protein] dehydratase: fabZ.
Step 8: trans-Hex-2-enoyl-[acp] => Hexanoyl-[acp]. Hexanoyl-[acp] + NAD+ <=> trans-Hex-2-enoyl-[acp] + NADH + H+ (R04955, EC 1.3.1.9). Catalysed by enoyl-[acyl-carrier protein] reductase II: MAMMFC1_03940.
Step 9: Hexanoyl-[acp] + Malonyl-[acyl-carrier protein] => 3-Oxooctanoyl-[acp]. Hexanoyl-[acp] + Malonyl-[acyl-carrier protein] <=> 3-Oxooctanoyl-[acp] + CO2 + Acyl-carrier protein (R04957, EC 2.3.1.179). Catalysed by 3-oxoacyl-[acyl-carrier-protein] synthase II: fabF_1, fabF_2, fabF_3.
Step 10: 3-Oxooctanoyl-[acp] => (3R)-3-Hydroxyoctanoyl-[acyl-carrier protein]. (3R)-3-Hydroxyoctanoyl-[acyl-carrier protein] + NADP+ <=> 3-Oxooctanoyl-[acp] + NADPH + H+ (R04536, EC 1.1.1.100). Catalysed by 3-oxoacyl-[acyl-carrier protein] reductase: fabG_1, fabG_4.
Step 11: (3R)-3-Hydroxyoctanoyl-[acyl-carrier protein] => trans-Oct-2-enoyl-[acp]. (3R)-3-Hydroxyoctanoyl-[acyl-carrier protein] <=> trans-Oct-2-enoyl-[acp] + H2O (R04537, EC 4.2.1.59). Catalysed by 3-hydroxyacyl-[acyl-carrier-protein] dehydratase: fabZ.
Step 12: trans-Oct-2-enoyl-[acp] => Octanoyl-[acp]. Octanoyl-[acp] + NAD+ <=> trans-Oct-2-enoyl-[acp] + NADH + H+ (R04958, EC 1.3.1.9). Catalysed by enoyl-[acyl-carrier protein] reductase II: MAMMFC1_03940.
Step 13: Octanoyl-[acp] + Malonyl-[acyl-carrier protein] => 3-Oxodecanoyl-[acp]. Octanoyl-[acp] + Malonyl-[acyl-carrier protein] <=> 3-Oxodecanoyl-[acp] + CO2 + Acyl-carrier protein (R04960, EC 2.3.1.179). Catalysed by 3-oxoacyl-[acyl-carrier-protein] synthase II: fabF_1, fabF_2, fabF_3.
Step 14: 3-Oxodecanoyl-[acp] => (3R)-3-Hydroxydecanoyl-[acyl-carrier protein]. (3R)-3-Hydroxydecanoyl-[acyl-carrier protein] + NADP+ <=> 3-Oxodecanoyl-[acp] + NADPH (R04534, EC 1.1.1.100). Catalysed by 3-oxoacyl-[acyl-carrier protein] reductase: fabG_1, fabG_4.
Step 15: (3R)-3-Hydroxydecanoyl-[acyl-carrier protein] => trans-Dec-2-enoyl-[acp]. (3R)-3-Hydroxydecanoyl-[acyl-carrier protein] <=> trans-Dec-2-enoyl-[acp] + H2O (R04535, EC 4.2.1.59). Catalysed by 3-hydroxyacyl-[acyl-carrier-protein] dehydratase: fabZ.
Step 16: trans-Dec-2-enoyl-[acp] => Decanoyl-[acp]. Decanoyl-[acp] + NAD+ <=> trans-Dec-2-enoyl-[acp] + NADH + H+ (R04961, EC 1.3.1.9). Catalysed by enoyl-[acyl-carrier protein] reductase II: MAMMFC1_03940.
Step 17: Decanoyl-[acp] + Malonyl-[acyl-carrier protein] => 3-Oxododecanoyl-[acp]. Decanoyl-[acp] + Malonyl-[acyl-carrier protein] <=> 3-Oxododecanoyl-[acp] + CO2 + Acyl-carrier protein (R04963, EC 2.3.1.179). Catalysed by 3-oxoacyl-[acyl-carrier-protein] synthase II: fabF_1, fabF_2, fabF_3.
Step 18: 3-Oxododecanoyl-[acp] => (3R)-3-Hydroxydodecanoyl-[acyl-carrier protein]. (3R)-3-Hydroxydodecanoyl-[acyl-carrier protein] + NADP+ <=> 3-Oxododecanoyl-[acp] + NADPH + H+ (R04964, EC 1.1.1.100). Catalysed by 3-oxoacyl-[acyl-carrier protein] reductase: fabG_1, fabG_4.
Step 19: (3R)-3-Hydroxydodecanoyl-[acyl-carrier protein] => trans-Dodec-2-enoyl-[acp]. (3R)-3-Hydroxydodecanoyl-[acyl-carrier protein] <=> trans-Dodec-2-enoyl-[acp] + H2O (R04965, EC 4.2.1.59). Catalysed by 3-hydroxyacyl-[acyl-carrier-protein] dehydratase: fabZ.
Step 20: trans-Dodec-2-enoyl-[acp] => Dodecanoyl-[acyl-carrier protein]. Dodecanoyl-[acyl-carrier protein] + NAD+ <=> trans-Dodec-2-enoyl-[acp] + NADH + H+ (R04724, EC 1.3.1.9). Catalysed by enoyl-[acyl-carrier protein] reductase II: MAMMFC1_03940.
Step 21: Dodecanoyl-[acyl-carrier protein] + Malonyl-[acyl-carrier protein] => 3-Oxotetradecanoyl-[acp]. Dodecanoyl-[acyl-carrier protein] + Malonyl-[acyl-carrier protein] <=> 3-Oxotetradecanoyl-[acp] + CO2 + Acyl-carrier protein (R04726, EC 2.3.1.179). Catalysed by 3-oxoacyl-[acyl-carrier-protein] synthase II: fabF_1, fabF_2, fabF_3.
Step 22: 3-Oxotetradecanoyl-[acp] => (3R)-3-Hydroxytetradecanoyl-[acyl-carrier protein]. (3R)-3-Hydroxytetradecanoyl-[acyl-carrier protein] + NADP+ <=> 3-Oxotetradecanoyl-[acp] + NADPH + H+ (R04566, EC 1.1.1.100). Catalysed by 3-oxoacyl-[acyl-carrier protein] reductase: fabG_1, fabG_4.
Step 23: (3R)-3-Hydroxytetradecanoyl-[acyl-carrier protein] => trans-Tetradec-2-enoyl-[acp]. (3R)-3-Hydroxytetradecanoyl-[acyl-carrier protein] <=> trans-Tetradec-2-enoyl-[acp] + H2O (R04568, EC 4.2.1.59). Catalysed by 3-hydroxyacyl-[acyl-carrier-protein] dehydratase: fabZ.
Step 24: trans-Tetradec-2-enoyl-[acp] => Tetradecanoyl-[acp]. Tetradecanoyl-[acp] + NAD+ <=> trans-Tetradec-2-enoyl-[acp] + NADH + H+ (R04966, EC 1.3.1.9). Catalysed by enoyl-[acyl-carrier protein] reductase II: MAMMFC1_03940.
Step 25: Tetradecanoyl-[acp] + Malonyl-[acyl-carrier protein] => 3-Oxohexadecanoyl-[acp]. Tetradecanoyl-[acp] + Malonyl-[acyl-carrier protein] <=> 3-Oxohexadecanoyl-[acp] + CO2 + Acyl-carrier protein (R04968, EC 2.3.1.179). Catalysed by 3-oxoacyl-[acyl-carrier-protein] synthase II: fabF_1, fabF_2, fabF_3.
Step 26: 3-Oxohexadecanoyl-[acp] => (3R)-3-Hydroxypalmitoyl-[acyl-carrier protein]. (3R)-3-Hydroxypalmitoyl-[acyl-carrier protein] + NADP+ <=> 3-Oxohexadecanoyl-[acp] + NADPH + H+ (R04543, EC 1.1.1.100). Catalysed by 3-oxoacyl-[acyl-carrier protein] reductase: fabG_1, fabG_4.
Step 27: (3R)-3-Hydroxypalmitoyl-[acyl-carrier protein] => trans-Hexadec-2-enoyl-[acp]. (3R)-3-Hydroxypalmitoyl-[acyl-carrier protein] <=> trans-Hexadec-2-enoyl-[acp] + H2O (R04544, EC 4.2.1.59). Catalysed by 3-hydroxyacyl-[acyl-carrier-protein] dehydratase: fabZ.
Step 28: trans-Hexadec-2-enoyl-[acp] => Hexadecanoyl-[acp]. Hexadecanoyl-[acp] + NAD+ <=> trans-Hexadec-2-enoyl-[acp] + NADH + H+ (R04969, EC 1.3.1.9). Catalysed by enoyl-[acyl-carrier protein] reductase II: MAMMFC1_03940.

## Further reactions
- Acetyl-CoA => Malonyl-CoA. ATP + Acetyl-CoA + HCO3- <=> ADP + Orthophosphate + Malonyl-CoA (R00742, EC 6.4.1.2). Catalysed by acetyl-CoA carboxylase, biotin carboxylase subunit: accC (MAMMFC1_02430).
- Acetyl-CoA + Malonyl-[acyl-carrier protein] => Acetoacetyl-[acp]. Acetyl-CoA + Malonyl-[acyl-carrier protein] <=> Acetoacetyl-[acp] + CoA + CO2 (R10707, EC 2.3.1.180). Catalysed by 3-oxoacyl-[acyl-carrier-protein] synthase III: fabH_1 (MAMMFC1_00790), fabH_2 (MAMMFC1_02790), fabH_3 (MAMMFC1_03941).
- Hexadecanoyl-[acp] => 3-Oxostearoyl-[acp]. Hexadecanoyl-[acp] + Malonyl-[acyl-carrier protein] <=> 3-Oxostearoyl-[acp] + Acyl-carrier protein + CO2 (R07762, EC 2.3.1.179). Catalysed by 3-oxoacyl-[acyl-carrier-protein] synthase II: fabF_1, fabF_2, fabF_3.
- 3-Oxostearoyl-[acp] => (3R)-3-Hydroxyoctadecanoyl-[acyl-carrier protein]. 3-Oxostearoyl-[acp] + NADPH + H+ <=> (3R)-3-Hydroxyoctadecanoyl-[acyl-carrier protein] + NADP+ (R07763, EC 1.1.1.100). Catalysed by 3-oxoacyl-[acyl-carrier protein] reductase: fabG_1, fabG_4.
- (3R)-3-Hydroxyoctadecanoyl-[acyl-carrier protein] => (2E)-Octadecenoyl-[acp]. (3R)-3-Hydroxyoctadecanoyl-[acyl-carrier protein] <=> (2E)-Octadecenoyl-[acp] + H2O (R07764, EC 2.3.1.-, 4.2.1.-). Catalysed by 3-hydroxyacyl-[acyl-carrier-protein] dehydratase: fabZ.
- (2E)-Octadecenoyl-[acp] => Octadecanoyl-[acyl-carrier protein]. (2E)-Octadecenoyl-[acp] + NADH + H+ <=> Octadecanoyl-[acyl-carrier protein] + NAD+ (R07765, EC 1.3.1.9). Catalysed by enoyl-[acyl-carrier protein] reductase II: MAMMFC1_03940.

Name of this pathway: Fatty acid metabolism - Methylomusa anaerophila
KEGG pathway mana01212
Class: Pathway map

## Modules complete in this genome
- Fatty acid biosynthesis, elongation (M00083)
